Path2Models BMID000000142215: Zeatin biosynthesis
Organism: Listeria monocytogenes L312
1 reaction and 1 gene.
The model assigns no subsystems; reactions are grouped by the KEGG pathway of their KEGG reaction, so a group may be only a fragment of its pathway. Arrows are two-way because the pipeline did not curate directions.

1. delta2-isopentenyl-diphosphate:tRNA isopentenyltransferase (MNXR59223_i), EC 2.5.1.75, 2.5.1.8
   Dimethylallyl diphosphate + polynucleotide ⇌ diphosphate(3-) + tRNA containing 6-isopentenyladenosine  (intracellular)
   Genes: LMOL312_1291